dTMP de novo biosynthesis (mitochondrial) in an organism or community that the file does not name
Subsystem of output_pathwaytools_IAI1 (PaulineGHG/aucomana), a genome-scale metabolic model of an organism or community that the file does not name. It holds 3 reactions and 4 genes.

- a 7,8-dihydrofolate + NADPH + H+ -> a tetrahydrofolate + NADP+ in the cytosol. dihydrofolate reductase isozyme, encoded by (ECIAI1_1656) or (ECIAI1_0050).
- L-serine + a tetrahydrofolate <-> a 5,10-methylenetetrahydrofolate + glycine + H2O in the cytosol. serine hydroxymethyltransferase, encoded by ECIAI1_2604.
- a 5,10-methylenetetrahydrofolate + dUMP -> dTMP + a 7,8-dihydrofolate in the cytosol. thymidylate synthetase, encoded by ECIAI1_2935.